# De Novo Triacylglycerol Biosynthesis TG(i-24:0/i-13:0/17:0) (SMP0149853, PW151522)

Organism: Mus musculus
Category: Metabolite Pathway / Metabolic
Propagated by homology from PW043911

## Description
A triglyceride (TG, triacylglycerol, TAG, or triacylglyceride) is an ester derived from glycerol and three fatty acids. Triglycerides are the main constituents of body fat in humans and other animals, as well as vegetable fat. They are also present in the blood to enable the bidirectional transference of adipose fat and blood glucose from the liver, and are a major component of human skin oils. (Wikipedia) De novo biosynthesis of triglycerides is also known as the phosphatidic acid pathway, and it is mainly associated with the liver and adipose tissue. All membrane-localized enzymes are coloured dark green in the image. First, dihydroxyacetone phosphate (or glycerone phosphate) from glycolysis is used by the cytosolic enzyme glycerol-3-phosphate dehydrogenase [NAD(+)] to synthesize sn-glycerol 3-phosphate. Second, the mitochondrial outer membrane enzyme glycerol-3-phosphate acyltransferase esterifies an acyl-group to the sn-1 position of sn-glycerol 3-phosphate to form 1-acyl-sn-glycerol 3-phosphate (lysophosphatidic acid or LPA). The next three steps are localized to the endoplasmic reticulum membrane. The enzyme 1-acyl-sn-glycerol-3-phosphate acyltransferase converts LPA into phosphatidic acid (1,2-diacyl-sn-glycerol 3-phosphate) by esterifying an acyl-group to the sn-2 position of the glycerol backbone. Next, magnesium-dependent phosphatidate phosphatase catalyzes the conversion of phosphatidic acid into diacylglycerol. Last, the enzyme diacylglycerol O-acyltransferase synthesizes triacylglycerol from diacylglycerol and a fatty acyl-CoA.

## Proteins
Glycerol-3-phosphate dehydrogenase [NAD(+)], cytoplasmic (Gpd1, P13707)

## Metabolites
Coenzyme A; DG(i-24:0/i-13:0/0:0); Dihydroxyacetone phosphate; Glycerol 3-phosphate; Heptadecanoyl-CoA; Hydrogen Ion; Isotetracosanoyl-CoA; Isotridecanoyl-CoA; LysoPA(i-24:0/0:0); NAD; NADH; PA(i-24:0/i-13:0); Phosphate; TG(i-24:0/i-13:0/17:0); Water

## Reactions among these elements
1. Dihydroxyacetone phosphate + NADH => Glycerol 3-phosphate + NAD; catalysed by Glycerol-3-phosphate dehydrogenase [NAD(+)], cytoplasmic (Gpd1)
2. Isotetracosanoyl-CoA + Glycerol 3-phosphate => Coenzyme A + LysoPA(i-24:0/0:0); catalysed by Glycerol-3-phosphate acyltransferase (Gpam)
3. LysoPA(i-24:0/0:0) + Isotridecanoyl-CoA => Coenzyme A + PA(i-24:0/i-13:0); catalysed by 1-Acyl-sn-glycerol-3-phosphate acyltransferase (Agpat2)
4. PA(i-24:0/i-13:0) + Water => DG(i-24:0/i-13:0/0:0) + Phosphate; catalysed by Phosphatidate phosphatase (Lpin1)
5. DG(i-24:0/i-13:0/0:0) + Heptadecanoyl-CoA => TG(i-24:0/i-13:0/17:0) + Coenzyme A; catalysed by Diacylglycerol O-acyltransferase

## References
PMID 3027100, PMID 3755721, PMID 3015943, PMID 1721057, PMID 16682971, PMID 16141072, PMID 9299423, PMID 14656967, PMID 15367102, PMID 11792863, PMID 11138012, PMID 9789033